Fatty acid metabolism - Micropterus salmoides (largemouth bass) (part 2 of 2)
KEGG pathway msam01212
Organism: Micropterus salmoides (largemouth bass) (Eukaryotes > Animals > Fishes > other Teleostei)
The steps and any description are KEGG's general ones. This genome's genes are matched to them by orthology.

beta-Oxidation (module M00087, complete in this genome):
24) 3-Oxohexanoyl-CoA <=> Butanoyl-CoA + Acetyl-CoA. Acetyl-CoA + Butanoyl-CoA <=> CoA + 3-Oxohexanoyl-CoA (R01177, EC 2.3.1.16, 2.3.1.9). Catalysed by acetyl-CoA C-acetyltransferase: 119884720, acat1 (119895204), acat2 (119908767); acetyl-CoA acyltransferase 2: acaa2; acetyl-CoA acyltransferase: hadhb; acetyl-CoA acyltransferase 1: acaa1.
25) Butanoyl-CoA <=> Crotonoyl-CoA. Butanoyl-CoA + FAD <=> FADH2 + Crotonoyl-CoA (R01175, EC 1.3.3.6, 1.3.8.1, 1.3.8.7). Catalysed by acyl-CoA oxidase: 119885005, acox1, acox3; butyryl-CoA dehydrogenase: acads; acyl-CoA dehydrogenase: acadm; short-chain 2-methylacyl-CoA dehydrogenase: acadsb.
26) Crotonoyl-CoA <=> (S)-3-Hydroxybutanoyl-CoA. (S)-3-Hydroxybutanoyl-CoA <=> Crotonoyl-CoA + H2O (R03026, EC 4.2.1.17). Catalysed by enoyl-CoA hydratase: echs1; enoyl-CoA hydratase / 3-hydroxyacyl-CoA dehydrogenase / 3,2-trans-enoyl-CoA isomerase: ehhadh; enoyl-CoA hydratase / long-chain 3-hydroxyacyl-CoA dehydrogenase: hadhab.
27) (S)-3-Hydroxybutanoyl-CoA <=> Acetoacetyl-CoA. (S)-3-Hydroxybutanoyl-CoA + NAD+ <=> Acetoacetyl-CoA + NADH + H+ (R01975, EC 1.1.1.35). Catalysed by 3-hydroxyacyl-CoA dehydrogenase: hadh, 119899029; enoyl-CoA hydratase / 3-hydroxyacyl-CoA dehydrogenase / 3,2-trans-enoyl-CoA isomerase: ehhadh.
28) Acetoacetyl-CoA <=> Acetyl-CoA. 2 Acetyl-CoA <=> CoA + Acetoacetyl-CoA (R00238, EC 2.3.1.16, 2.3.1.9). Catalysed by acetyl-CoA C-acetyltransferase: 119884720, acat1, acat2; acetyl-CoA acyltransferase 2: acaa2; acetyl-CoA acyltransferase: hadhb; acetyl-CoA acyltransferase 1: acaa1.

Fatty acid elongation in mitochondria (module M00085, complete in this genome):
1) Acyl-CoA + Acetyl-CoA => 3-Oxoacyl-CoA. Acyl-CoA + Acetyl-CoA <=> CoA + 3-Oxoacyl-CoA (R00391, EC 2.3.1.16). Catalysed by acetyl-CoA acyltransferase 2: acaa2; acetyl-CoA acyltransferase: hadhb.
2) 3-Oxoacyl-CoA => (3S)-3-Hydroxyacyl-CoA. (3S)-3-Hydroxyacyl-CoA + NAD+ <=> 3-Oxoacyl-CoA + NADH + H+ (R01778, EC 1.1.1.211, 1.1.1.35). Catalysed by 3-hydroxyacyl-CoA dehydrogenase: hadh, 119899029; enoyl-CoA hydratase / long-chain 3-hydroxyacyl-CoA dehydrogenase: hadhab.
3) (3S)-3-Hydroxyacyl-CoA => trans-2,3-Dehydroacyl-CoA. (3S)-3-Hydroxyacyl-CoA <=> trans-2,3-Dehydroacyl-CoA + H2O (R02685, EC 4.2.1.17). Catalysed by enoyl-CoA hydratase: echs1; enoyl-CoA hydratase / long-chain 3-hydroxyacyl-CoA dehydrogenase: hadhab.
4) trans-2,3-Dehydroacyl-CoA => Acyl-CoA. Acyl-CoA + NADP+ <=> trans-2,3-Dehydroacyl-CoA + NADPH + H+ (R07162, EC 1.3.1.38). Catalysed by mitochondrial enoyl-[acyl-carrier protein] reductase / trans-2-enoyl-CoA reductase: mecr.
5) From the substrate of step 1: Butanoyl-CoA + Acetyl-CoA <=> 3-Oxohexanoyl-CoA. Reaction R01177 (119884720, acat1, acat2, acaa2, hadhb, acaa1), as in step 24 of module M00087.
6) 3-Oxohexanoyl-CoA <=> (S)-Hydroxyhexanoyl-CoA. Reaction R04748 (hadh, 119899029, ehhadh, hadhab), as in step 23 of module M00087.
7) (S)-Hydroxyhexanoyl-CoA <=> trans-Hex-2-enoyl-CoA. Reaction R04749 (echs1, ehhadh, hadhab), as in step 22 of module M00087.
8) trans-Hex-2-enoyl-CoA => Hexanoyl-CoA. trans-Hex-2-enoyl-CoA + NADPH + H+ <=> Hexanoyl-CoA + NADP+ (R06985, EC 1.3.1.38). Catalysed by mitochondrial enoyl-[acyl-carrier protein] reductase / trans-2-enoyl-CoA reductase: mecr.
9) Hexanoyl-CoA + Acetyl-CoA <=> 3-Oxooctanoyl-CoA. Reaction R04747 (acaa2, hadhb, acaa1), as in step 20 of module M00087.
10) 3-Oxooctanoyl-CoA <=> (S)-3-Hydroxyoctanoyl-CoA. Reaction R04745 (hadh, 119899029, ehhadh, hadhab), as in step 19 of module M00087.
11) (S)-3-Hydroxyoctanoyl-CoA <=> trans-Oct-2-enoyl-CoA. Reaction R04746 (echs1, ehhadh, hadhab), as in step 18 of module M00087.
12) trans-Oct-2-enoyl-CoA => Octanoyl-CoA. Octanoyl-CoA + NADP+ <=> trans-Oct-2-enoyl-CoA + NADPH + H+ (R03776, EC 1.3.1.38). Catalysed by mitochondrial enoyl-[acyl-carrier protein] reductase / trans-2-enoyl-CoA reductase: mecr.
13) Octanoyl-CoA + Acetyl-CoA <=> 3-Oxodecanoyl-CoA. Reaction R03778 (acaa2, hadhb, acaa1), as in step 16 of module M00087.
14) 3-Oxodecanoyl-CoA <=> (S)-Hydroxydecanoyl-CoA. Reaction R04743 (hadh, 119899029, ehhadh, hadhab), as in step 15 of module M00087.
15) (S)-Hydroxydecanoyl-CoA <=> trans-Dec-2-enoyl-CoA. Reaction R04744 (echs1, ehhadh, hadhab), as in step 14 of module M00087.
16) trans-Dec-2-enoyl-CoA => Decanoyl-CoA. Decanoyl-CoA + NADP+ <=> trans-Dec-2-enoyl-CoA + NADPH + H+ (R04753, EC 1.3.1.38). Catalysed by mitochondrial enoyl-[acyl-carrier protein] reductase / trans-2-enoyl-CoA reductase: mecr.
17) Decanoyl-CoA + Acetyl-CoA <=> 3-Oxododecanoyl-CoA. Reaction R04742 (acaa2, hadhb, acaa1), as in step 12 of module M00087.
18) 3-Oxododecanoyl-CoA <=> (S)-3-Hydroxydodecanoyl-CoA. Reaction R04741 (hadh, 119899029, ehhadh, hadhab), as in step 11 of module M00087.
19) (S)-3-Hydroxydodecanoyl-CoA <=> 2-trans-Dodecenoyl-CoA. Reaction R04170 (echs1, ehhadh, hadhab), as in step 10 of module M00087.
20) 2-trans-Dodecenoyl-CoA => Lauroyl-CoA. Lauroyl-CoA + NADP+ <=> 2-trans-Dodecenoyl-CoA + NADPH + H+ (R03856, EC 1.3.1.38). Catalysed by mitochondrial enoyl-[acyl-carrier protein] reductase / trans-2-enoyl-CoA reductase: mecr.
21) Lauroyl-CoA + Acetyl-CoA <=> 3-Oxotetradecanoyl-CoA. Reaction R03858 (acaa2, hadhb, acaa1), as in step 8 of module M00087.
22) 3-Oxotetradecanoyl-CoA <=> (S)-3-Hydroxytetradecanoyl-CoA. Reaction R04739 (hadh, 119899029, ehhadh, hadhab), as in step 7 of module M00087.
23) (S)-3-Hydroxytetradecanoyl-CoA <=> trans-Tetradec-2-enoyl-CoA. Reaction R04740 (echs1, ehhadh, hadhab), as in step 6 of module M00087.
24) trans-Tetradec-2-enoyl-CoA => Tetradecanoyl-CoA. Tetradecanoyl-CoA + NADP+ <=> trans-Tetradec-2-enoyl-CoA + NADPH + H+ (R03989, EC 1.3.1.38). Catalysed by mitochondrial enoyl-[acyl-carrier protein] reductase / trans-2-enoyl-CoA reductase: mecr.
25) Tetradecanoyl-CoA + Acetyl-CoA <=> 3-Oxopalmitoyl-CoA. Reaction R03991 (acaa2, hadhb, acaa1), as in step 4 of module M00087.
26) 3-Oxopalmitoyl-CoA <=> (S)-3-Hydroxyhexadecanoyl-CoA. Reaction R04737 (hadh, 119899029, ehhadh, hadhab), as in step 3 of module M00087.
27) (S)-3-Hydroxyhexadecanoyl-CoA <=> trans-Hexadec-2-enoyl-CoA. Reaction R04738 (echs1, ehhadh, hadhab), as in step 2 of module M00087.
28) trans-Hexadec-2-enoyl-CoA => Palmitoyl-CoA. Palmitoyl-CoA + NADP+ <=> trans-Hexadec-2-enoyl-CoA + NADPH + H+ (R01278, EC 1.3.1.38). Catalysed by mitochondrial enoyl-[acyl-carrier protein] reductase / trans-2-enoyl-CoA reductase: mecr.

beta-Oxidation, peroxisome, VLCFA (module M00861, complete in this genome):
1) (6Z,9Z,12Z,15Z,18Z,21Z)-Tetracosahexaenoyl-CoA => (2E,6Z,9Z,12Z,15Z,18Z,21Z)-Tetracosaheptaenoyl-CoA. (6Z,9Z,12Z,15Z,18Z,21Z)-Tetracosahexaenoyl-CoA + Oxygen <=> (2E,6Z,9Z,12Z,15Z,18Z,21Z)-Tetracosaheptaenoyl-CoA + Hydrogen peroxide (R07934, EC 1.3.3.6). Catalysed by acyl-CoA oxidase: 119885005, acox1, acox3.
2) (2E,6Z,9Z,12Z,15Z,18Z,21Z)-Tetracosaheptaenoyl-CoA => (3R,6Z,9Z,12Z,15Z,18Z,21Z)-3-Hydroxytetracosahexaenoyl-CoA. (3R,6Z,9Z,12Z,15Z,18Z,21Z)-3-Hydroxytetracosahexaenoyl-CoA <=> (2E,6Z,9Z,12Z,15Z,18Z,21Z)-Tetracosaheptaenoyl-CoA + H2O (R07935, EC 4.2.1.119). Catalysed by (3R)-3-hydroxyacyl-CoA dehydrogenase / 3a,7a,12a-trihydroxy-5b-cholest-24-enoyl-CoA hydratase / enoyl-CoA hydratase 2: hsd17b4 (119891683).
3) (3R,6Z,9Z,12Z,15Z,18Z,21Z)-3-Hydroxytetracosahexaenoyl-CoA => (6Z,9Z,12Z,15Z,18Z,21Z)-3-Oxotetracosahexaenoyl-CoA. (3R,6Z,9Z,12Z,15Z,18Z,21Z)-3-Hydroxytetracosahexaenoyl-CoA + NAD+ <=> (6Z,9Z,12Z,15Z,18Z,21Z)-3-Oxotetracosahexaenoyl-CoA + NADH + H+ (R07936, EC 1.1.1.-). Catalysed by (3R)-3-hydroxyacyl-CoA dehydrogenase / 3a,7a,12a-trihydroxy-5b-cholest-24-enoyl-CoA hydratase / enoyl-CoA hydratase 2: hsd17b4.
4) (6Z,9Z,12Z,15Z,18Z,21Z)-3-Oxotetracosahexaenoyl-CoA => (4Z,7Z,10Z,13Z,16Z,19Z)-Docosahexaenoyl-CoA. (4Z,7Z,10Z,13Z,16Z,19Z)-Docosahexaenoyl-CoA + Acetyl-CoA <=> CoA + (6Z,9Z,12Z,15Z,18Z,21Z)-3-Oxotetracosahexaenoyl-CoA (R07937, EC 2.3.1.16, 2.3.1.176). Catalysed by acetyl-CoA acyltransferase 1: acaa1; sterol carrier protein 2: scp2a (119902379).
5) New starting compound: (6Z,9Z,12Z,15Z,18Z)-Tetracosapentaenoyl-CoA => (2E,6Z,9Z,12Z,15Z,18Z)-Tetracosahexaenoyl-CoA. (6Z,9Z,12Z,15Z,18Z)-Tetracosapentaenoyl-CoA + Oxygen <=> (2E,6Z,9Z,12Z,15Z,18Z)-Tetracosahexaenoyl-CoA + Hydrogen peroxide (R07950, EC 1.3.3.6). Catalysed by acyl-CoA oxidase: 119885005, acox1, acox3.
6) (2E,6Z,9Z,12Z,15Z,18Z)-Tetracosahexaenoyl-CoA => (3R,6Z,9Z,12Z,15Z,18Z)-3-Hydroxytetracosapentaenoyl-CoA. (3R,6Z,9Z,12Z,15Z,18Z)-3-Hydroxytetracosapentaenoyl-CoA <=> (2E,6Z,9Z,12Z,15Z,18Z)-Tetracosahexaenoyl-CoA + H2O (R07951, EC 4.2.1.119). Catalysed by (3R)-3-hydroxyacyl-CoA dehydrogenase / 3a,7a,12a-trihydroxy-5b-cholest-24-enoyl-CoA hydratase / enoyl-CoA hydratase 2: hsd17b4.
7) (3R,6Z,9Z,12Z,15Z,18Z)-3-Hydroxytetracosapentaenoyl-CoA => (6Z,9Z,12Z,15Z,18Z)-3-Oxotetracosapentaenoyl-CoA. (3R,6Z,9Z,12Z,15Z,18Z)-3-Hydroxytetracosapentaenoyl-CoA + NAD+ <=> (6Z,9Z,12Z,15Z,18Z)-3-Oxotetracosapentaenoyl-CoA + NADH + H+ (R07952, EC 1.1.1.-). Catalysed by (3R)-3-hydroxyacyl-CoA dehydrogenase / 3a,7a,12a-trihydroxy-5b-cholest-24-enoyl-CoA hydratase / enoyl-CoA hydratase 2: hsd17b4.
8) (6Z,9Z,12Z,15Z,18Z)-3-Oxotetracosapentaenoyl-CoA => (4Z,7Z,10Z,13Z,16Z)-Docosapentaenoyl-CoA. (4Z,7Z,10Z,13Z,16Z)-Docosapentaenoyl-CoA + Acetyl-CoA <=> CoA + (6Z,9Z,12Z,15Z,18Z)-3-Oxotetracosapentaenoyl-CoA (R07953, EC 2.3.1.16, 2.3.1.176). Catalysed by acetyl-CoA acyltransferase 1: acaa1; sterol carrier protein 2: scp2a.

Fatty acid biosynthesis, initiation (module M00082, complete in this genome):
1) Acetyl-CoA => Malonyl-CoA. ATP + Acetyl-CoA + HCO3- <=> ADP + Orthophosphate + Malonyl-CoA (R00742, EC 6.4.1.2). Catalysed by acetyl-CoA carboxylase / biotin carboxylase 1: acaca (119896220), 119896388.
2) Malonyl-CoA => Malonyl-[acyl-carrier protein]. Malonyl-CoA + Acyl-carrier protein <=> CoA + Malonyl-[acyl-carrier protein] (R01626, EC 2.3.1.39, 2.3.1.85). Catalysed by [acyl-carrier-protein] S-malonyltransferase: mcat (119918370); fatty acid synthase, animal type: fasn.
3) From the substrate of step 1: Acetyl-CoA => Acetyl-[acyl-carrier protein]. Acetyl-CoA + Acyl-carrier protein <=> CoA + Acetyl-[acyl-carrier protein] (R01624, EC 2.3.1.85). Catalysed by fatty acid synthase, animal type: fasn.
4) Acetyl-[acyl-carrier protein] + Malonyl-[acyl-carrier protein] => Acetoacetyl-[acp]. Reaction R04355 (fasn, oxsm), as in step 1 of module M00083.

Further reactions:
* Hexadecanoic acid => Palmitoyl-CoA. ATP + Hexadecanoic acid + CoA <=> AMP + Palmitoyl-CoA + Diphosphate (R01280, EC 6.2.1.3). Catalysed by long-chain-fatty-acid---CoA ligase: acsl3a (119882729), acsl4a (119889053), 119889088, acsl2 (119891088), acsl6 (119894875), acsl1a (119898964), acsl3b (119902166), acsl5 (119916210); long-chain-fatty-acid---CoA ligase: 119892286, acsbg1 (119894411), acsbg2 (119900439).
* Hexadecanoyl-[acp] => Hexadecanoic acid. Hexadecanoyl-[acp] + H2O <=> Acyl-carrier protein + Hexadecanoic acid (R01706, EC 2.3.1.85). Catalysed by fatty acid synthase, animal type: fasn.
* Hexadecanoyl-[acp] => 3-Oxostearoyl-[acp]. Hexadecanoyl-[acp] + Malonyl-[acyl-carrier protein] <=> 3-Oxostearoyl-[acp] + Acyl-carrier protein + CO2 (R07762, EC 2.3.1.179, 2.3.1.199). Catalysed by 3-oxoacyl-[acyl-carrier-protein] synthase II: oxsm; elongation of very long chain fatty acids protein 6: elovl6 (119888557), elovl6l (119911390), 119915861.
* Palmitoyl-CoA => Hexadecanoic acid. Palmitoyl-CoA + H2O <=> CoA + Hexadecanoic acid (R01274, EC 3.1.2.22). Catalysed by palmitoyl-protein thioesterase: 119897155, ppt2b (119906853), ppt1 (119907847).
* Palmitoyl-CoA => 3-Oxostearoyl-CoA. Malonyl-CoA + Palmitoyl-CoA <=> 3-Oxostearoyl-CoA + CoA + CO2 (R07758, EC 2.3.1.199). Catalysed by elongation of very long chain fatty acids protein 6: elovl6, elovl6l, 119915861.
* 3-Oxostearoyl-CoA => 3-Hydroxyoctadecanoyl-CoA. 3-Oxostearoyl-CoA + NADPH + H+ <=> 3-Hydroxyoctadecanoyl-CoA + NADP+ (R07759, EC 1.1.1.330). Catalysed by 17beta-estradiol 17-dehydrogenase / very-long-chain 3-oxoacyl-CoA reductase: hsd17b12b (119890035), hsd17b12a (119894170), hsd20b2 (119895729).
* 3-Hydroxyoctadecanoyl-CoA => (2E)-Octadecenoyl-CoA. 3-Hydroxyoctadecanoyl-CoA <=> (2E)-Octadecenoyl-CoA + H2O (R07760, EC 4.2.1.134). Catalysed by very-long-chain (3R)-3-hydroxyacyl-CoA dehydratase: 119884173, 119890603, hacd3 (119893183), hacd2 (119904438), hacd1 (119911125), hacd4 (119912063).
* (2E)-Octadecenoyl-CoA => Stearoyl-CoA. (2E)-Octadecenoyl-CoA + NADPH + H+ <=> Stearoyl-CoA + NADP+ (R07761, EC 1.3.1.93). Catalysed by very-long-chain enoyl-CoA reductase: tecra (119896514), tecrb (119899464), 119907318.
* Links Stearoyl-CoA and Oleoyl-CoA. Stearoyl-CoA + 2 Ferrocytochrome b5 + Oxygen + 2 H+ <=> Oleoyl-CoA + 2 Ferricytochrome b5 + 2 H2O (R02222, EC 1.14.19.1). Catalysed by stearoyl-CoA desaturase (Delta-9 desaturase): scd (119915825), scdb (119917051).
* Linoleoyl-CoA => gamma-Linolenoyl-CoA. Linoleoyl-CoA + 2 Ferrocytochrome b5 + Oxygen + 2 H+ <=> gamma-Linolenoyl-CoA + 2 Ferricytochrome b5 + 2 H2O (R03814, EC 1.14.19.3). Catalysed by acyl-CoA 6-desaturase (Delta-6 desaturase): 119884848, fads2 (119893991), 119914409.
* (9Z,12Z,15Z)-Octadecatrienoyl-CoA => (6Z,9Z,12Z,15Z)-Octadecatetraenoyl-CoA. (9Z,12Z,15Z)-Octadecatrienoyl-CoA + 2 Ferrocytochrome b5 + Oxygen + 2 H+ <=> (6Z,9Z,12Z,15Z)-Octadecatetraenoyl-CoA + 2 Ferricytochrome b5 + 2 H2O (R07933, EC 1.14.19.3). Catalysed by acyl-CoA 6-desaturase (Delta-6 desaturase): 119884848, fads2, 119914409.
* Oleoyl-CoA => (6Z,9Z)-Octadecadienoyl-CoA. Oleoyl-CoA + 2 Ferrocytochrome b5 + Oxygen + 2 H+ <=> (6Z,9Z)-Octadecadienoyl-CoA + 2 Ferricytochrome b5 + 2 H2O (R12167, EC 1.14.19.3). Catalysed by acyl-CoA 6-desaturase (Delta-6 desaturase): 119884848, fads2, 119914409.
* L-Palmitoylcarnitine => Palmitoyl-CoA. Palmitoyl-CoA + L-Carnitine <=> CoA + L-Palmitoylcarnitine (R01923, EC 2.3.1.21). Catalysed by carnitine O-palmitoyltransferase 1, liver isoform: cpt1a2b (119882553), cpt1ab (119893292), cpt1b (119893324), 119915975; carnitine O-palmitoyltransferase 2: cpt2 (119901228).
* (9Z,12Z,15Z,18Z,21Z)-Tetracosapentaenoyl-CoA => (6Z,9Z,12Z,15Z,18Z,21Z)-Tetracosahexaenoyl-CoA. (9Z,12Z,15Z,18Z,21Z)-Tetracosapentaenoyl-CoA + 2 Ferrocytochrome b5 + Oxygen + 2 H+ <=> (6Z,9Z,12Z,15Z,18Z,21Z)-Tetracosahexaenoyl-CoA + 2 Ferricytochrome b5 + 2 H2O (R11110, EC 1.14.19.3). Catalysed by acyl-CoA 6-desaturase (Delta-6 desaturase): 119884848, fads2, 119914409.
* (9Z,12Z,15Z,18Z)-Tetracosatetraenoyl-CoA => (6Z,9Z,12Z,15Z,18Z)-Tetracosapentaenoyl-CoA. (9Z,12Z,15Z,18Z)-Tetracosatetraenoyl-CoA + 2 Ferrocytochrome b5 + Oxygen + 2 H+ <=> (6Z,9Z,12Z,15Z,18Z)-Tetracosapentaenoyl-CoA + 2 Ferricytochrome b5 + 2 H2O (R11111, EC 1.14.19.3). Catalysed by acyl-CoA 6-desaturase (Delta-6 desaturase): 119884848, fads2, 119914409.
* Icosenoyl-CoA => (8Z,11Z)-Icosadienoyl-CoA. Icosenoyl-CoA + 2 Ferrocytochrome b5 + Oxygen + 2 H+ <=> (8Z,11Z)-Icosadienoyl-CoA + 2 Ferricytochrome b5 + 2 H2O (R12168, EC 1.14.19.3). Catalysed by acyl-CoA 6-desaturase (Delta-6 desaturase): 119884848, fads2, 119914409.
* (11Z,14Z,17Z)-Icosatrienoyl-CoA => (8Z,11Z,14Z,17Z)-Icosatetraenoyl-CoA. (11Z,14Z,17Z)-Icosatrienoyl-CoA + 2 Ferrocytochrome b5 + Oxygen + 2 H+ <=> (8Z,11Z,14Z,17Z)-Icosatetraenoyl-CoA + 2 Ferricytochrome b5 + 2 H2O (R12170, EC 1.14.19.3). Catalysed by acyl-CoA 6-desaturase (Delta-6 desaturase): 119884848, fads2, 119914409.
* (11Z,14Z)-Icosadienoyl-CoA => 8,11,14-Eicosatrienoyl-CoA. (11Z,14Z)-Icosadienoyl-CoA + 2 Ferrocytochrome b5 + Oxygen + 2 H+ <=> 8,11,14-Eicosatrienoyl-CoA + 2 Ferricytochrome b5 + 2 H2O (R12171, EC 1.14.19.3). Catalysed by acyl-CoA 6-desaturase (Delta-6 desaturase): 119884848, fads2, 119914409.
* Malonate => Malonyl-CoA. ATP + Malonate + CoA <=> AMP + Diphosphate + Malonyl-CoA (R12300, EC 6.2.1.76, 6.2.1.-). Catalysed by malonyl-CoA/methylmalonyl-CoA synthetase: acsf3 (119889931).

Other genes on the map:
* elovl5 (119917324): elongation of very long chain fatty acids protein 5 [K10244; EC 2.3.1.199]
* elovl1b (119900822): elongation of very long chain fatty acids protein 1b isoform X1 [K10247; EC 2.3.1.199]
* elovl1a (119902107): elongation of very long chain fatty acids protein 1a [K10247; EC 2.3.1.199]
* elovl4a (119897927): elongation of very long chain fatty acids protein 4a [K10249; EC 2.3.1.199]
* 119900839: elongation of very long chain fatty acids protein 4-like [K10249; EC 2.3.1.199]
* elovl8a (119902999): LOW QUALITY PROTEIN: ELOVL fatty acid elongase 8a [K10249; EC 2.3.1.199]
* 119909533: elongation of very long chain fatty acids protein 4-like [K10249; EC 2.3.1.199]
* 119918674: elongation of very long chain fatty acids protein 4-like [K10249; EC 2.3.1.199]
* elovl7a (119892291): elongation of very long chain fatty acids protein 7a [K10250; EC 2.3.1.199]
* hsd17b8 (119907868): estradiol 17-beta-dehydrogenase 8 [K13370; EC 1.1.1.62, 1.1.1.239]

Modules complete in this genome:
* beta-Oxidation, acyl-CoA synthesis (M00086)
* Fatty acid elongation in endoplasmic reticulum (M00415)
* Fatty acid biosynthesis, initiation (M00082)
* Fatty acid biosynthesis, elongation (M00083)
* Fatty acid elongation in mitochondria (M00085)
* beta-Oxidation (M00087)
* beta-Oxidation, peroxisome, VLCFA (M00861)
* Fatty acid biosynthesis in mitochondria, animals (M00873)

Related pathways:
* Citrate cycle (TCA cycle)
